Lactobacillus rhamnosus ATCC 8530 (Tjmoutinho/Lactobacillus): Streptomycin biosynthesis
Organism: Lacticaseibacillus rhamnosus ATCC 8530
5 reactions and 5 genes.
The model file names no subsystems; reactions are grouped by the subsystem or pathway that their identifiers have in BiGG, VMH, KEGG or MetaCyc, so a group may be only a fragment of its pathway.

reaction | equation | compartment | EC | gene rule | PMID
rxn02000_c: dTDP-4-dehydro-6-deoxy-D-glucose 3,5-epimerase | dTDP-4-oxo-6-deoxy-D-glucose ⇌ dTDP-4-oxo-L-rhamnose | cytosol | 5.1.3.13 | 1088720_._3_._peg_._101 | -
rxn00883_c: 1D-myo-Inositol 3-phosphate phosphohydrolase | H2O + Inositol 3-phosphate → Phosphate + L-Inositol | cytosol | 3.1.3.25 | 1088720_._3_._peg_._1255 | -
rxn00879_c: myo-Inositol:NAD+ 2-oxidoreductase | NAD + L-Inositol ⇌ NADH + H+ + 2-Inosose | cytosol | 1.1.1.18 | 1088720_._3_._peg_._265 | -
rxn01593_c: ATP:streptomycin 6-phosphotransferase | ATP + Streptomycin ⇌ ADP + Streptomycin 6-phosphate | cytosol | 2.7.1.72 | 1088720_._3_._peg_._1154 | -
rxn00216_c: ATP:D-glucose 6-phosphotransferase | ATP + D-Glucose ⇌ ADP + H+ + D-glucose-6-phosphate | cytosol | 2.7.1.1, 2.7.1.2 | 1088720_._3_._peg_._1615 | -

Genes: 1088720_._3_._peg_._101, 1088720_._3_._peg_._265, 1088720_._3_._peg_._1255, 1088720_._3_._peg_._1154, 1088720_._3_._peg_._1615